Histidine metabolism in an organism or community that the file does not name
Subsystem of bin20.fa_assembly.RAST.mdl (vicru93/Community-scale-metabolic-modelling-in-AD), a genome-scale metabolic model of an organism or community that the file does not name. It holds 11 reactions and 18 genes.
The model file names no subsystems; reactions are grouped by the subsystem or pathway that their identifiers have in BiGG, VMH, KEGG or MetaCyc, so a group may be only a fragment of its pathway.

- 2-Oxoglutarate + L-histidinol-phosphate <-> L-Glutamate + imidazole acetol-phosphate in the cytosol. 5-Amino-2-oxopentanoate:2-oxoglutarate aminotransferase (EC 2.6.1.9), encoded by bin20.fa_assembly.RAST.CDS.2049.
- ATP + PRPP -> PPi + H+ + Phosphoribosyl-ATP in the cytosol. 1-(5-phospho-D-ribosyl)-ATP:diphosphate phospho-alpha-D-ribosyl-transferase (EC 2.4.2.17), encoded by bin20.fa_assembly.RAST.CDS.3647.
- H2O + Phosphoribosyl-ATP -> PPi + 2 H+ + Phosphoribosyl-AMP in the cytosol. Phosphoribosyl-ATP pyrophosphohydrolase (EC 3.6.1.31), no gene assigned.
- H2O + Phosphoribosyl-AMP <-> phosphoribosylformiminoaicar-phosphate in the cytosol. 1-(5-phospho-D-ribosyl)-AMP 1,6-hydrolase (EC 3.5.4.19), encoded by bin20.fa_assembly.RAST.CDS.1227_mRNA and bin20.fa_assembly.RAST.CDS.1227.
- H+ + phosphoribosylformiminoaicar-phosphate <-> phosphoribulosylformimino-AICAR-phosphate in the cytosol. N-(5'-Phospho-D-ribosylformimino)-5-amino-1- (5''-phospho-D-ribosyl)-4-imidazolecarboxamide ketol-isomerase (EC 5.3.1.16), encoded by bin20.fa_assembly.RAST.CDS.3646 and bin20.fa_assembly.RAST.CDS.3646_mRNA.
- L-Glutamine + phosphoribulosylformimino-AICAR-phosphate -> L-Glutamate + 2 H+ + D-erythro-imidazol-glycerol-phosphate + AICAR in the cytosol. Imidazole-glycerol-3-phosphate synthase (EC 4.3.2.10, 2.4.2.-, 4.1.3.-), encoded by bin20.fa_assembly.RAST.CDS.550_mRNA and bin20.fa_assembly.RAST.CDS.1347_mRNA and bin20.fa_assembly.RAST.CDS.1347 and bin20.fa_assembly.RAST.CDS.550.
- D-erythro-imidazol-glycerol-phosphate -> H2O + imidazole acetol-phosphate in the cytosol. D-erythro-1-(Imidazol-4-yl)glycerol 3-phosphate hydro-lyase (EC 4.2.1.19), encoded by bin20.fa_assembly.RAST.CDS.3645_mRNA and bin20.fa_assembly.RAST.CDS.3645.
- H2O + NAD + Imidazole acetaldehyde -> NADH + 2 H+ + 4-Imidazoleacetate in the cytosol. Imidazole acetaldehyde:NAD+ oxidoreductase (EC 1.2.1.3), encoded by bin20.fa_assembly.RAST.CDS.2392_mRNA and bin20.fa_assembly.RAST.CDS.2392.
- H2O + L-histidinol-phosphate -> Phosphate + L-Histidinol in the cytosol. L-Histidinol-phosphate phosphohydrolase (EC 3.1.3.15), no gene assigned.
- NAD + L-Histidinol <-> NADH + H+ + L-Histidinal in the cytosol. L-Histidinol:NAD+ oxidoreductase (EC 1.1.1.23), encoded by bin20.fa_assembly.RAST.CDS.1315_mRNA and bin20.fa_assembly.RAST.CDS.1315 and bin20.fa_assembly.RAST.CDS.3440 and bin20.fa_assembly.RAST.CDS.3440_mRNA.
- H2O + NAD + L-Histidinal -> NADH + 2 H+ + L-Histidine in the cytosol. L-Histidinal:NAD+ oxidoreductase (EC 1.1.1.23), encoded by bin20.fa_assembly.RAST.CDS.1315_mRNA and bin20.fa_assembly.RAST.CDS.1315 and bin20.fa_assembly.RAST.CDS.3440 and bin20.fa_assembly.RAST.CDS.3440_mRNA.